AGORA 1.03 Lactobacillus animalis KCTC 3501, a genome-scale metabolic model of Lactobacillus animalis KCTC 3501: subsystems with one or two reactions

1. 4-oxalocrotonate tautomerase
   2-Hydroxymuconate ⇌ 4-Oxalocrotonate  (cytosol)
   Genes: g.3735.peg.1800
2. 4-carboxymuconolactone decarboxylase, EC 4.1.1.44
   2-Carboxy-2,5-dihydro-5-oxofuran-2-acetate + H+ → 5-Oxo-4,5-dihydrofuran-2-acetate + CO2  (cytosol)
   Genes: g.3735.peg.757
Subsystem: Benzoate degradation

1. 3, 4-Dihydroxyphenylethyleneglycol:NAD+ Oxidoreductase, EC 1.1.1.1
   3,4-Dihydroxymandelaldehyde + H+ + NADH ⇌ 3,4-Dihydroxyphenylethyleneglycol + NAD+  (cytosol)
   Genes: g.3735.peg.981 or g.3735.peg.571 or g.3735.peg.448 or g.3735.peg.493 or g.3735.peg.354
2. Tyrosine Transaminase, EC 2.6.1.1, 2.6.1.5, 2.6.1.57
   2-Oxoglutarate + L-tyrosine ⇌ 3-(4-hydroxyphenyl)pyruvate + L-glutamate(1-)  (cytosol)
   Genes: g.3735.peg.1022 or g.3735.peg.1487 or g.3735.peg.1814
Subsystem: Tyrosine metabolism

1. Aminobutyraldehyde Dehydrogenase, EC 1.2.1.-, 1.2.1.19, 1.2.1.3
   4-Aminobutanal + H2O + NAD+ → 4-Aminobutanoate + 2 H+ + NADH  (cytosol)
   Genes: g.3735.peg.1634
Subsystem: beta-Alanine metabolism

1. Acetyl Coenzyme A Acp Transacylase, EC 2.3.1.-, 2.3.1.179, 2.3.1.180
   acyl carrier protein + Acetyl-CoA ⇌ Acetyl-ACP + CoA  (cytosol)
   Genes: (g.3735.peg.1787) and (g.3735.peg.1640 or g.3735.peg.1674)
2. Malonyl Coenzyme A-Acp Transacylase, EC 2.3.1.-, 2.3.1.0, 2.3.1.39
   acyl carrier protein + Malonyl-CoA ⇌ CoA + Malonyl-[acyl-carrier protein]  (cytosol)
   Genes: g.3735.peg.1598
Subsystem: Fatty acid oxidation

1. biotin-carboxyl-carrier-protein:carbon-dioxide ligase (ADP-forming)
   Holocarboxylase (biotin covalent bound to Lys residue of apoC) + ATP + Bicarbonate → ADP + Carboxybiotin-carboxyl-carrier protein + H+ + phosphate  (cytosol)
   Genes: (g.3735.peg.1122) and (g.3735.peg.648) and (g.3735.peg.1385)
2. Biotinidase (Biotin), EC 3.5.1.12
   Biocytin + H2O → Biotin + L-lysinium(1+)  (cytosol)
   Genes: g.3735.peg.429
Subsystem: Biotin metabolism

1. Ferrochelatase, Cytosol
   Fe2+ + Protoporphyrin → 2 H+ + Protoheme  (cytosol)
   Genes: g.3735.peg.594
Subsystem: Heme synthesis

1. formimidoylglutamase, EC 3.5.3.8
   N-Formimidoyl-L-glutamate + H2O + H+ → Formamide + L-glutamate(1-)  (cytosol)
   Genes: g.3735.peg.877 or g.3735.peg.517
2. imidazoleglycerol-phosphate dehydratase, EC 4.2.1.19
   D-erythro-1-(Imidazol-4-yl)glycerol 3-phosphate → H2O + 3-(Imidazol-4-yl)-2-oxopropyl phosphate  (cytosol)
   Genes: g.3735.peg.907
Subsystem: Histidine metabolism

1. galactarate dehydratase, EC 4.2.1.42
   D-Galactarate → 5-Dehydro-4-deoxy-D-glucarate + H2O  (cytosol)
   Genes: g.3735.peg.685
Subsystem: Ascorbate and aldarate metabolism

1. galactosyltransferase I (LPS core synthesis)
   glucosyl-inner core oligosaccharide lipid A + UDPglucose → galactosyl-glucosyl-inner core oligosaccharide lipid A + H+ + UDP  (cytosol)
   Genes: g.3735.peg.284
2. 3-deoxy-manno-octulosonate cytidylyltransferase, EC 2.7.7.38
   CTP + 3-Deoxy-D-manno-2-octulosonate → CMP-3-deoxy-D-manno-octulosonate + Diphosphate  (cytosol)
   Genes: g.3735.peg.136
Subsystem: Lipopolysaccharide biosynthesis

1. Glutamyl-tRNA synthetase, EC 6.1.1, 6.1.1.17, 6.1.1.24
   ATP + L-glutamate(1-) + tRNA (Glu) → AMP + L-Glutamyl-tRNA(Glu) + Diphosphate  (cytosol)
   Genes: g.3735.peg.1216
Subsystem: tRNA Charging

1. Carboxylic Acid Dissociation
   CO2 + H2O ⇌ H+ + Bicarbonate  (cytosol)
2. Inorganic Triphosphatase, EC 3.6.1.25
   H2O + triphosphate(5-) → H+ + phosphate + Diphosphate  (cytosol)
Subsystem: Miscellaneous

1. L-arogenate:2-oxoglutarate aminotransferase
   L-Arogenate + Oxaloacetate ⇌ L-aspartate(1-) + Prephenate  (cytosol)
   Genes: 930942.3.peg.272 or 930942.3.peg.952 or 930942.3.peg.982
Subsystem: Phenylalanine metabolism

1. Sialidase, Cytosol (Neu2)
   GT1b + H2O → N-acetylneuraminate + GD1b  (cytosol)
   Genes: g.3735.peg.893 or g.3735.peg.761
Subsystem: O-Glycan degradation

1. nitrate reductase NADPH
   H+ + NADPH + Nitrate → H2O + NADP+ + Nitrite  (cytosol)
   Genes: g.3735.peg.267
Subsystem: Nitrogen metabolism

1. Oxaloacetate Decarboxylase, EC 1.1.1.38, 1.1.1.40, 4.1.1.3
   H+ + Oxaloacetate → CO2 + pyruvate  (cytosol)
   Genes: g.3735.peg.1271
2. ATP:(R)-Glycerate 3-Phosphotransferase Ec:2.7.1.31
   ATP + D-glycerate → 3-Phospho-D-glycerate + ADP + H+  (cytosol)
   Genes: ((g.3735.peg.257)) or ((g.3735.peg.769 or g.3735.peg.659))
Subsystem: Unassigned

1. Inorganic Diphosphatase, EC 3.6.1.1
   H2O + Diphosphate → H+ + 2 phosphate  (cytosol)
   Genes: g.3735.peg.1301
Subsystem: Oxidative phosphorylation

1. Retinol Dehydrogenase (All-Trans), EC 1.1.1.1, 1.1.1.105
   NAD+ + All-trans-Retinol ⇌ H+ + NADH + All-trans-Retinal  (cytosol)
   Genes: g.3735.peg.354 or g.3735.peg.493 or g.3735.peg.448 or g.3735.peg.981 or g.3735.peg.571
Subsystem: Vitamin A metabolism

1. RE1944, EC 2.7.7.63, 6.3.1.20
   ATP + Lipoate ⇌ lipoyl-AMP(1-) + Diphosphate  (cytosol)
   Genes: g.3735.peg.373
Subsystem: Lipoate metabolism

1. Selanocystathionine Beta-Synthase, EC 4.2.1.22
   Selenohomocysteine + L-serine → H2O + Selenocystathionine  (cytosol)
   Genes: g.3735.peg.907
Subsystem: Selenoamino acid metabolism

1. DTDPglucose 4, 6-Dehydratase, EC 4.2.1.46
   dTDP-glucose(2-) → dTDP-4-dehydro-6-deoxy-alpha-D-glucose(2-) + H2O  (cytosol)
   Genes: g.3735.peg.685
Subsystem: Nucleotide sugar metabolism

1. hydrogen peroxide reductase (thioredoxin), EC 1.11.1.15, 1.11.1.16
   Hydrogen peroxide + Reduced thioredoxin → 2 H2O + Oxidized thioredoxin  (cytosol)
   Genes: g.3735.peg.235 or g.3735.peg.930 or g.3735.peg.1746
Subsystem: ROS detoxification

1. Peptide-methionine thioredoxin-disulfide S-oxidoreductase
   H2O + Peptide-L-methionine + Oxidized thioredoxin ⇌ Peptide-L-methionine (R)-S-oxide + Reduced thioredoxin  (cytosol)
   Genes: g.3735.peg.523
Subsystem: Others

1. Thioredoxin reductase (EC 1.8.1.9)
   H+ + NADPH + Oxidized thioredoxin ⇌ NADP+ + Reduced thioredoxin  (cytosol)
   Genes: g.3735.peg.1617 or g.3735.peg.25 or g.3735.peg.763
2. Thiosulfate thiol sulfurtransferase
   2 Reduced glutathione + thiosulfate(2-) ⇌ Oxidized glutathione + Hydrogen sulfide + Sulfite  (cytosol)
   Genes: g.3735.peg.1105 or g.3735.peg.1539
Subsystem: Sulfur metabolism

1. ATP:Pantothenate 4-Phosphotransferase, EC 2.7.1.33
   N-[(R)-pantothenoyl]-L-cysteinate + ATP ⇌ N-((R)-4-Phosphopantothenoyl)-L-cysteine + ADP + H+  (cytosol)
   Genes: g.3735.peg.1624
Subsystem: CoA catabolism

1. Alcohol Dehydrogenase Bile Acid Biosynthesis
   NAD+ + 5beta-cholestane-3alpha,7alpha,26-triol ⇌ H+ + NADH + 3alpha,7alpha-dihydroxy-5beta-cholestan-26-al  (cytosol)
   Genes: g.3735.peg.981 or g.3735.peg.571 or g.3735.peg.448 or g.3735.peg.493 or g.3735.peg.354
Subsystem: Bile acid synthesis